Arthrobacter_CORRECTED (javiersolerasanchez/TFG_MicrobialCommunity): Purine metabolism
Organism: an organism or community that the file does not name
80 reactions and 44 genes.
The model file names no subsystems; reactions are grouped by the subsystem or pathway that their identifiers have in BiGG, VMH, KEGG or MetaCyc, so a group may be only a fragment of its pathway.

1. ATP:sulfate adenylyltransferase (rxn00379_c0), EC 2.7.7.4
   ATP + Sulfate + H+ ⇌ PPi + APS  (cytosol_0)
   Genes: kb|g.684.peg.2628

2. Reaction Added from: gene association: original name:ATP:carbamate phosphotransferase added from:Arthrobacter_aurescens_TC1_SEED_model (rxn00114), EC 2.7.2.2
   ADP + H+ + Carbamoylphosphate → ATP + CO2 + NH3  (cytosol_0)

3. Reaction Added from: gene association: original name:AMP:pyrophosphate phosphoribosyltransferase added from:Arthrobacter_aurescens_TC1_SEED_model (rxn00139), EC 2.4.2.7, 2.4.2.8
   PPi + AMP ⇌ PRPP + Adenine  (cytosol_0)

4. GMP:pyrophosphate phosphoribosyltransferase (rxn00915_c0), EC 2.4.2.22, 2.4.2.7, 2.4.2.8
   PRPP + Guanine ⇌ PPi + GMP  (cytosol_0)
   Genes: kb|g.684.peg.4

5. Reaction Added from: gene association: original name:Xanthosine-5-phosphate:ammonia ligase (AMP-forming) added from:Arthrobacter_aurescens_TC1_SEED_model (rxn00916), EC 6.3.4.1, 6.3.5.2
   ATP + NH3 + XMP ⇌ PPi + AMP + H+ + GMP  (cytosol_0)

6. ATP:(d)GMP phosphotransferase (rxn00239_c0), EC 2.7.4.8
   ATP + GMP ⇌ ADP + GDP  (cytosol_0)
   Genes: kb|g.684.peg.1405

7. Xanthosine-5'-phosphate:L-glutamine amido-ligase (AMP-forming) (rxn00917_c0), EC 6.3.5.2
   H2O + ATP + L-Glutamine + XMP ⇌ PPi + AMP + L-Glutamate + H+ + GMP  (cytosol_0)
   Genes: kb|g.684.peg.2423

8. 5-Phosphoribosylamine:pyrophosphate phosphoribosyltransferase (rxn00790_c0), EC 2.4.2.14
   H2O + L-Glutamine + PRPP ⇌ PPi + L-Glutamate + 5-Phosphoribosylamine  (cytosol_0)
   Genes: kb|g.684.peg.2393

9. 5'-Phosphoribosylformylglycinamide:L-glutamine amido-ligase (rxn03084_c0), EC 6.3.5.3
   H2O + ATP + L-Glutamine + N-Formyl-GAR ⇌ ADP + Phosphate + L-Glutamate + H+ + 5'-Phosphoribosylformylglycinamidine  (cytosol_0)
   Genes: kb|g.684.peg.4769 and kb|g.684.peg.4476 and kb|g.684.peg.4686

10. 2-(Formamido)-N1-(5-phosphoribosyl)acetamidine cyclo-ligase (rxn02937_c0), EC 6.3.3.1
   ATP + 5'-Phosphoribosylformylglycinamidine ⇌ ADP + Phosphate + H+ + AIR  (cytosol_0)
   Genes: kb|g.684.peg.2939

11. 1-(5-Phospho-D-ribosyl)-5-amino-4-imidazolecarboxylate carboxy-lyase (rxn02938_c0), EC 4.1.1.21
   H+ + 5'-Phosphoribosyl-4-carboxy-5-aminoimidazole ⇌ CO2 + AIR  (cytosol_0)
   Genes: kb|g.684.peg.190

12. Reaction Added from: gene association: original name:5-amino-1-(5-phospho-D-ribosyl)imidazole:carbon-dioxide ligase added from:Arthrobacter_aurescens_TC1_SEED_model (rxn05114), EC 6.3.4.18
   ATP [cytosol_0] + H2CO3 [cytosol_0] + AIR [cytosol_0] ⇌ ADP [cytosol_0] + Phosphate [cytosol_0] + 2 H+ [cytosol_0] + 5-phosphoribosyl-5-carboxyaminoimidazole [cytosol]

13. Reaction Added from: gene association: original name:5-carboxyamino-1-(5-phospho-D-ribosyl)imidazole carboxymutase added from:Arthrobacter_aurescens_TC1_SEED_model (rxn05115), EC 5.4.99.18
   H+ [cytosol_0] + 5-phosphoribosyl-5-carboxyaminoimidazole [cytosol] ⇌ 5'-Phosphoribosyl-4-carboxy-5-aminoimidazole [cytosol_0]

14. 1-(5-Phosphoribosyl)-5-amino-4-carboxyimidazole:L-aspartate ligase (rxn03147_c0), EC 6.3.2.6
   ATP + L-Aspartate + 5'-Phosphoribosyl-4-carboxy-5-aminoimidazole ⇌ ADP + Phosphate + 2 H+ + SAICAR  (cytosol_0)
   Genes: kb|g.684.peg.2407

15. 1-(5'-Phosphoribosyl)-5-amino-4-(N-succinocarboxamide)-imidazole (rxn03136_c0), EC 4.3.2.2
   SAICAR ⇌ Fumarate + AICAR  (cytosol_0)
   Genes: kb|g.684.peg.3711

16. N6-(1,2-Dicarboxyethyl)AMP AMP-lyase (rxn00800_c0), EC 4.3.2.2
   Adenylosuccinate ⇌ AMP + Fumarate  (cytosol_0)
   Genes: kb|g.684.peg.3711

17. 10-Formyltetrahydrofolate:5'-phosphoribosyl-5-amino-4- (rxn03137_c0), EC 2.1.2.3
   10-Formyltetrahydrofolate + AICAR ⇌ Tetrahydrofolate + FAICAR  (cytosol_0)
   Genes: kb|g.684.peg.782 and kb|g.684.peg.782

18. 10-Formyltetrahydrofolate:5'-phosphoribosylglycinamide (rxn03004_c0), EC 2.1.2.2
   10-Formyltetrahydrofolate + GAR ⇌ H+ + Tetrahydrofolate + N-Formyl-GAR  (cytosol_0)
   Genes: kb|g.684.peg.560

19. IMP 1,2-hydrolase (decyclizing) (rxn00832_c0), EC 2.1.2.3, 3.5.4.10
   H2O + IMP ⇌ FAICAR  (cytosol_0)
   Genes: kb|g.684.peg.782 and kb|g.684.peg.782

20. 5-Phospho-D-ribosylamine:glycine ligase (ADP-forming) (rxn02895_c0), EC 6.3.4.13
   ATP + Glycine + 5-Phosphoribosylamine ⇌ ADP + Phosphate + H+ + GAR  (cytosol_0)
   Genes: kb|g.684.peg.2035

21. Guanosine 5'-monophosphate phosphohydrolase (rxn00913_c0), EC 3.1.3.5
   H2O + GMP ⇌ Phosphate + H+ + Guanosine  (cytosol_0)
   Genes: kb|g.684.peg.4261 or kb|g.684.peg.3916

22. guanosine:orthophosphate ribosyltransferase (rxn01548_c0), EC 2.4.2.1, 2.4.2.15
   Phosphate + H+ + Guanosine ⇌ Guanine + Ribose 1-phosphate  (cytosol_0)
   Genes: kb|g.684.peg.467

23. Guanine aminohydrolase (rxn01225_c0), EC 3.5.4.3
   H2O + H+ + Guanine ⇌ NH3 + XAN  (cytosol_0)
   Genes: kb|g.684.peg.2337 or kb|g.684.peg.3280

24. xanthine:NAD+ oxidoreductase (rxn01522_c0), EC 1.1.1.204, 1.17.1.4
   H2O + NAD + XAN ⇌ NADH + H+ + Urate  (cytosol_0)
   Genes: () and (kb|g.684.peg.2085) and ()

25. Urate:oxygen oxidoreductase (rxn01523_c0), EC 1.7.3.3
   H2O + O2 + Urate ⇌ H2O2 + 5-Hydroxyisourate  (cytosol_0)
   Genes: kb|g.684.peg.2380

26. Reaction Added from: gene association: original name:5-Hydroxyisourate amidohydrolase added from:Arthrobacter_aurescens_TC1_SEED_model (rxn04453), EC 3.5.2.17
   H2O + 5-Hydroxyisourate ⇌ H+ + 5-Hydroxy-2-oxo-4-ureido-2,5-dihydro-1H-imidazole-5-carboxylate  (cytosol_0)

27. rxn04456 (rxn04456_c0), EC 4.1.1.-
   H+ + 5-Hydroxy-2-oxo-4-ureido-2,5-dihydro-1H-imidazole-5-carboxylate → CO2 + Allantoin  (cytosol_0)

28. rxn04457 (rxn04457_c0)
   H+ + 5-Hydroxy-2-oxo-4-ureido-2,5-dihydro-1H-imidazole-5-carboxylate → CO2 + (R)-Allantoin  (cytosol_0)

29. Xanthine:NAD+ oxidoreductase (rxn01297_c0), EC 1.17.1.4
   H2O + NAD + HYXN ⇌ NADH + H+ + XAN  (cytosol_0)
   Genes: kb|g.684.peg.2085

30. XMP:pyrophosphate phosphoribosyltransferase (rxn01544_c0), EC 2.4.2.22, 2.4.2.8
   PRPP + XAN ⇌ PPi + XMP  (cytosol_0)
   Genes: kb|g.684.peg.4

31. IMP:NAD+ oxidoreductase (rxn00834_c0), EC 1.1.1.205
   H2O + NAD + IMP ⇌ NADH + H+ + XMP  (cytosol_0)
   Genes: kb|g.684.peg.2203 or kb|g.684.peg.2519

32. Xanthosine 5'-phosphate phosphohydrolase (rxn01961_c0), EC 3.1.3.5
   H2O + XMP ⇌ Phosphate + H+ + Xanthosine  (cytosol_0)
   Genes: kb|g.684.peg.4261 or kb|g.684.peg.3916

33. Xanthosine ribohydrolase (rxn01545_c0), EC 3.2.2.1, 3.2.2.8
   H2O + Xanthosine → D-Ribose + XAN  (cytosol_0)
   Genes: kb|g.684.peg.780 or kb|g.684.peg.3408

34. Adenosine ribohydrolase (rxn00927_c0), EC 3.2.2.1, 3.2.2.7, 3.2.2.8
   H2O + Adenosine ⇌ D-Ribose + Adenine  (cytosol_0)
   Genes: kb|g.684.peg.780 or kb|g.684.peg.3408

35. Adenosine:orthophosphate ribosyltransferase (rxn01138_c0), EC 2.4.2.1
   Phosphate + H+ + Adenosine ⇌ Adenine + Ribose 1-phosphate  (cytosol_0)
   Genes: kb|g.684.peg.467

36. Deoxyadenosine:orthophosphate ribosyltransferase (rxn01859_c0), EC 2.4.2.1
   Phosphate + H+ + Deoxyadenosine ⇌ Adenine + deoxyribose-1-phosphate  (cytosol_0)
   Genes: kb|g.684.peg.467

37. Deoxyinosine:orthophosphate ribosyltransferase (rxn01985_c0), EC 2.4.2.1, 2.4.2.4
   Phosphate + H+ + Deoxyinosine ⇌ HYXN + deoxyribose-1-phosphate  (cytosol_0)
   Genes: kb|g.684.peg.467

38. inosine:orthophosphate ribosyltransferase (rxn01358_c0), EC 2.4.2.1, 2.4.2.15
   Phosphate + H+ + Inosine ⇌ HYXN + Ribose 1-phosphate  (cytosol_0)
   Genes: kb|g.684.peg.467

39. IMP:pyrophosphate phosphoribosyltransferase (rxn00836_c0), EC 2.4.2.8
   PRPP + HYXN ⇌ PPi + IMP  (cytosol_0)
   Genes: kb|g.684.peg.4

40. IMP:L-aspartate ligase (GDP-forming) (rxn00838_c0), EC 6.3.4.4
   GTP + L-Aspartate + IMP ⇌ Phosphate + GDP + 2 H+ + Adenylosuccinate  (cytosol_0)
   Genes: kb|g.684.peg.4282

41. Inosine 5'-monophosphate phosphohydrolase (rxn00831_c0), EC 3.1.3.5, 3.1.3.99
   H2O + IMP ⇌ Phosphate + H+ + Inosine  (cytosol_0)
   Genes: kb|g.684.peg.4261 or kb|g.684.peg.3916

42. Inosine ribohydrolase (rxn01299_c0), EC 3.2.2.1, 3.2.2.2, 3.2.2.8
   H2O + Inosine → D-Ribose + HYXN  (cytosol_0)
   Genes: kb|g.684.peg.780 or kb|g.684.peg.3408

43. Adenosine aminohydrolase (rxn01137_c0), EC 3.5.4.4
   H2O + H+ + Adenosine ⇌ NH3 + Inosine  (cytosol_0)
   Genes: kb|g.684.peg.765 or kb|g.684.peg.183

44. Xanthosine:orthophosphate ribosyltransferase (rxn01649_c0), EC 2.4.2.-, 2.4.2.1
   Phosphate + H+ + Xanthosine ⇌ XAN + Ribose 1-phosphate  (cytosol_0)
   Genes: kb|g.684.peg.467

45. Deoxyguanosine:orthophosphate ribosyltransferase (rxn01446_c0), EC 2.4.2.1, 2.4.2.4
   Phosphate + H+ + Deoxyguanosine ⇌ Guanine + deoxyribose-1-phosphate  (cytosol_0)
   Genes: kb|g.684.peg.467

46. Guanosine ribohydrolase (rxn01226_c0), EC 3.2.2.1, 3.2.2.8
   H2O + Guanosine → D-Ribose + Guanine  (cytosol_0)
   Genes: kb|g.684.peg.780 or kb|g.684.peg.3408

47. ATP:AMP phosphotransferase (rxn00097_c0), EC 2.7.4.3
   ATP + AMP ⇌ 2 ADP  (cytosol_0)
   Genes: kb|g.684.peg.2590 or kb|g.684.peg.2717 or kb|g.684.peg.4435

48. ADPribose ribophosphohydrolase (rxn00775_c0), EC 3.6.1.-, 3.6.1.13, 3.6.1.21
   H2O + ADPribose → AMP + ribose-5-phosphate  (cytosol_0)
   Genes: kb|g.684.peg.684

49. ATP pyrophosphate-lyase (cyclizing) (rxn00065_c0), EC 4.6.1.1
   ATP → PPi + cAMP  (cytosol_0)
   Genes: kb|g.684.peg.2844 or kb|g.684.peg.140

50. ATP:AMP phosphotransferase (rxn01127_c0), EC 2.7.4.11, 2.7.4.3
   ATP + dAMP ⇌ ADP + dADP  (cytosol_0)
   Genes: kb|g.684.peg.2590 or kb|g.684.peg.2717 or kb|g.684.peg.4435

51. Reaction Added from: gene association: original name:dATP:pyruvate O2-phosphotransferase added from:Arthrobacter_aurescens_TC1_SEED_model (rxn00840), EC 2.7.1.40
   Pyruvate + dATP ⇌ Phosphoenolpyruvate + dADP  (cytosol_0)

52. Reaction Added from: gene association: original name:dATP:pyruvate O2-phosphotransferase added from:Arthrobacter_aurescens_TC1_SEED_model (rxn01354), EC 2.7.1.40
   Pyruvate + dGTP ⇌ Phosphoenolpyruvate + dGDP  (cytosol_0)

53. Reaction Added from: gene association: original name:GTP:pyruvate O2-phosphotransferase added from:Arthrobacter_aurescens_TC1_SEED_model (rxn00304), EC 2.7.1.40
   Pyruvate + GTP ⇌ GDP + Phosphoenolpyruvate  (cytosol_0)

54. ATP:(d)GMP phosphotransferase (rxn01509_c0), EC 2.7.4.12, 2.7.4.8
   ATP + dGMP ⇌ ADP + dGDP  (cytosol_0)
   Genes: kb|g.684.peg.1405

55. ATP:nucleoside-diphosphate phosphatransferase (rxn01353_c0), EC 2.7.4.6
   ATP + dGDP ⇌ ADP + dGTP  (cytosol_0)
   Genes: kb|g.684.peg.1765

56. Reaction Added from: gene association: original name:2-Deoxyguanosine 5-triphosphate pyrophosphohydrolase added from:Arthrobacter_aurescens_TC1_SEED_model (rxn01351), EC 3.6.1.-, 3.6.1.19
   H2O + dGTP → PPi + dGMP  (cytosol_0)

57. 2'-Deoxyguanosine 5'-monophosphate phosphohydrolase (rxn01445_c0), EC 3.1.3.5
   H2O + dGMP ⇌ Phosphate + H+ + Deoxyguanosine  (cytosol_0)
   Genes: kb|g.684.peg.4261 or kb|g.684.peg.3916

58. dGTP triphosphohydrolase (rxn01352_c0), EC 3.1.5.1
   H2O + dGTP → H+ + Deoxyguanosine + Triphosphate  (cytosol_0)
   Genes: kb|g.684.peg.595

59. Ribonucleotide reductase: GDP (rxn05233_c0), EC 1.17.4.1
   GDP + trdrd ⇌ H2O + dGDP + trdox  (cytosol_0)
   Genes: kb|g.684.peg.1128 and kb|g.684.peg.1791 and kb|g.684.peg.1001

60. Ribonucleotide reductase: ADP (rxn05231_c0), EC 1.17.4.1
   ADP + trdrd ⇌ H2O + dADP + trdox  (cytosol_0)
   Genes: kb|g.684.peg.1128 and kb|g.684.peg.1791 and kb|g.684.peg.1001

61. ATP:nucleoside-diphosphate phosphatransferase (rxn00839_c0), EC 2.7.4.6
   ATP + dADP ⇌ ADP + dATP  (cytosol_0)
   Genes: kb|g.684.peg.1765

62. ATP:nucleoside-diphosphate phosphatransferase (rxn00237_c0), EC 2.7.4.6
   ATP + GDP ⇌ ADP + GTP  (cytosol_0)
   Genes: kb|g.684.peg.1765

63. ATP phosphohydrolase (protein-secreting) (rxn00062_c0), EC 3.6.1.15, 3.6.1.3, 3.6.1.5
   H2O + ATP → ADP + Phosphate + H+  (cytosol_0)

64. Adenosine 5'-monophosphate phosphohydrolase (rxn00132_c0), EC 3.1.3.5
   H2O + AMP ⇌ Phosphate + H+ + Adenosine  (cytosol_0)
   Genes: kb|g.684.peg.4261 or kb|g.684.peg.3916

65. Reaction Added from: gene association: original name:Guanosine 5-triphosphate pyrophosphohydrolase added from:Arthrobacter_aurescens_TC1_SEED_model (rxn00301), EC 3.6.1.19, 3.6.1.8
   H2O + GTP → PPi + GMP  (cytosol_0)

66. Reaction Added from: gene association: original name:GTP pyrophosphate-lyase (cyclizing) added from:Arthrobacter_aurescens_TC1_SEED_model (rxn00307), EC 4.6.1.1, 4.6.1.2
   GTP [cytosol_0] → PPi [cytosol_0] + cGMP [cytosol]

67. Reaction Added from: gene association: original name:ATP:nucleoside-diphosphate phosphatransferase added from:Arthrobacter_aurescens_TC1_SEED_model (rxn02517), EC 2.7.4.6
   ATP [cytosol_0] + dIDP [cytosol] ⇌ ADP [cytosol_0] + dITP [cytosol]

68. Reaction Added from: gene association: original name:2-Deoxyinosine-5-triphosphate pyrophosphohydrolase added from:Arthrobacter_aurescens_TC1_SEED_model (rxn02518), EC 3.6.1.-, 3.6.1.19
   H2O [cytosol_0] + dITP [cytosol] → PPi [cytosol_0] + dIMP [cytosol]

69. 2'-Deoxyadenosine 5'-monophosphate phosphohydrolase (rxn01507_c0), EC 3.1.3.5
   H2O + dAMP ⇌ Phosphate + H+ + Deoxyadenosine  (cytosol_0)
   Genes: kb|g.684.peg.4261 or kb|g.684.peg.3916

70. Deoxyadenosine aminohydrolase (rxn01858_c0), EC 3.5.4.4
   H2O + H+ + Deoxyadenosine ⇌ NH3 + Deoxyinosine  (cytosol_0)
   Genes: kb|g.684.peg.765 or kb|g.684.peg.183

71. Reaction Added from: gene association: original name:ATP:ADP phosphatransferase added from:Arthrobacter_aurescens_TC1_SEED_model (rxn14111)
   ⇌

72. ATP:GTP 3'-pyrophosphotransferase (rxn00303_c0), EC 2.7.6.5
   ATP + GTP → AMP + Guanosine 5'-triphosphate,3'-diphosphate  (cytosol_0)
   Genes: kb|g.684.peg.1426

73. Reaction Added from: gene association: original name:Guanosine 3-diphosphate 5-triphosphate 5-phosphohydrolase added from:Arthrobacter_aurescens_TC1_SEED_model (rxn02449), EC 3.6.1.11, 3.6.1.40
   H2O [cytosol_0] + Guanosine 5'-triphosphate,3'-diphosphate [cytosol_0] ⇌ Phosphate [cytosol_0] + H+ [cytosol_0] + Guanosine 3',5'-bis(diphosphate) [cytosol]

74. Reaction Added from: gene association: original name:XTP pyrophosphohydrolase added from:Arthrobacter_aurescens_TC1_SEED_model (rxn01962), EC 3.6.1.-, 3.6.1.19, 3.6.1.66
   H2O [cytosol_0] + XTP [cytosol] → PPi [cytosol_0] + XMP [cytosol_0]

75. Reaction Added from: gene association: original name:ATP:nucleoside-diphosphate phosphatransferase added from:Arthrobacter_aurescens_TC1_SEED_model (rxn00238), EC 2.7.4.6
   ATP [cytosol_0] + NDP [cytosol] ⇌ ADP [cytosol_0] + NTP [cytosol]

76. Reaction Added from: gene association: original name:GTP phosphohydrolase (vesicle-releasing) added from:Arthrobacter_aurescens_TC1_SEED_model (rxn00241), EC 3.6.1.15, 3.6.1.5, 3.6.5.1
   H2O + GTP → Phosphate + GDP + H+  (cytosol_0)

77. Urea amidohydrolase (rxn00101_c0), EC 3.5.1.5
   H2O + 2 H+ + Urea → CO2 + 2 NH3  (cytosol_0)
   Genes: () and (kb|g.684.peg.1350) and (kb|g.684.peg.1803) and (kb|g.684.peg.1465)

78. Reaction Added from: gene association: original name:ITP diphosphohydrolase added from:Arthrobacter_aurescens_TC1_SEED_model (rxn00513), EC 3.6.1.-, 3.6.1.15, 3.6.1.5
   H2O + ITP → Phosphate + H+ + IDP  (cytosol_0)

79. ATP:nucleoside-diphosphate phosphatransferase (rxn00515_c0), EC 2.7.4.6
   ATP + IDP ⇌ ADP + ITP  (cytosol_0)
   Genes: kb|g.684.peg.1765

80. Reaction Added from: gene association: original name:Inosine 5-triphosphate pyrophosphohydrolase added from:Arthrobacter_aurescens_TC1_SEED_model (rxn00514), EC 3.6.1.-, 3.6.1.19, 3.6.1.8
   H2O + ITP → PPi + IMP  (cytosol_0)